# Pantothenate and CoA biosynthesis - Thermus thermophilus HB8
KEGG pathway ttj00770
Organism: Thermus thermophilus HB8 (Prokaryotes > Bacteria > Deinococcota > Thermus)
Derived from the reference map by orthology, which does not show that the pathway is active here.
Class: Metabolism > Metabolism of cofactors and vitamins

[Coenzyme A biosynthesis, pantothenate => CoA (module M00120, complete in this genome)]
(1) Pantothenate => D-4'-Phosphopantothenate. ATP + Pantothenate <=> ADP + D-4'-Phosphopantothenate (R03018, EC 2.7.1.33). Catalysed by type III pantothenate kinase: TTHA1374.
(2) D-4'-Phosphopantothenate => (R)-4'-Phosphopantothenoyl-L-cysteine. CTP + D-4'-Phosphopantothenate + L-Cysteine <=> CMP + Diphosphate + (R)-4'-Phosphopantothenoyl-L-cysteine (R04231, EC 6.3.2.5). Catalysed by phosphopantothenoylcysteine decarboxylase / phosphopantothenate---cysteine ligase: TTHA1560.
(3) (R)-4'-Phosphopantothenoyl-L-cysteine => Pantetheine 4'-phosphate. (R)-4'-Phosphopantothenoyl-L-cysteine <=> Pantetheine 4'-phosphate + CO2 (R03269, EC 4.1.1.36). Catalysed by phosphopantothenoylcysteine decarboxylase / phosphopantothenate---cysteine ligase: TTHA1560.
(4) Pantetheine 4'-phosphate <=> Dephospho-CoA. ATP + Pantetheine 4'-phosphate <=> Diphosphate + Dephospho-CoA (R03035, EC 2.7.7.3). Catalysed by pantetheine-phosphate adenylyltransferase: TTHA0929.
(5) Dephospho-CoA => CoA. ATP + Dephospho-CoA <=> ADP + CoA (R00130, EC 2.7.1.24). Catalysed by dephospho-CoA kinase: TTHA0926.

[Pantothenate biosynthesis, valine/L-aspartate => pantothenate (module M00119, partly present)]
(1) L-Valine <=> 3-Methyl-2-oxobutanoic acid. L-Valine + 2-Oxoglutarate <=> 3-Methyl-2-oxobutanoic acid + L-Glutamate (R01214, EC 2.6.1.42). Catalysed by branched-chain amino acid aminotransferase: TTHA0124.
(2) 3-Methyl-2-oxobutanoic acid => 2-Dehydropantoate. 5,10-Methylenetetrahydrofolate + 3-Methyl-2-oxobutanoic acid + H2O <=> Tetrahydrofolate + 2-Dehydropantoate (R01226, EC 2.1.2.11). Catalysed by 3-methyl-2-oxobutanoate hydroxymethyltransferase: TTHA0407.
(3) 2-Dehydropantoate <=> (R)-Pantoate. Reaction R02472. No gene is listed for this step.
(4) New starting compound: L-Aspartate => beta-Alanine. L-Aspartate <=> beta-Alanine + CO2 (R00489, EC 4.1.1.11). Catalysed by aspartate 1-decarboxylase: TTHA0606.
(5) (R)-Pantoate + beta-Alanine => Pantothenate. ATP + (R)-Pantoate + beta-Alanine <=> AMP + Diphosphate + Pantothenate (R02473, EC 6.3.2.1). Catalysed by pantoate--beta-alanine ligase: TTHA1775.

[Further reactions]
CoA + Apo-[acyl-carrier protein] => Acyl-carrier protein + Adenosine 3',5'-bisphosphate. CoA + Apo-[acyl-carrier protein] <=> Adenosine 3',5'-bisphosphate + Acyl-carrier protein (R01625, EC 2.7.8.7). Catalysed by holo-[acyl-carrier protein] synthase: TTHA1388.
Pyruvate => (S)-2-Acetolactate. (S)-2-Acetolactate + CO2 <=> 2 Pyruvate (R00226, EC 2.2.1.6). Catalysed by acetolactate synthase I/II/III large subunit: TTHA1213; acetolactate synthase I/III small subunit: TTHA1212.
(S)-2-Acetolactate => (R)-2,3-Dihydroxy-3-methylbutanoate. (R)-2,3-Dihydroxy-3-methylbutanoate + NADP+ <=> (S)-2-Acetolactate + NADPH + H+ (R04439, EC 1.1.1.86). Catalysed by ketol-acid reductoisomerase: TTHA1211.
(R)-2,3-Dihydroxy-3-methylbutanoate => 3-Methyl-2-oxobutanoic acid. (R)-2,3-Dihydroxy-3-methylbutanoate <=> 3-Methyl-2-oxobutanoic acid + H2O (R04441, EC 4.2.1.9). Catalysed by dihydroxy-acid dehydratase: TTHA1234.
Pantetheine => Pantetheine 4'-phosphate. ATP + Pantetheine <=> ADP + Pantetheine 4'-phosphate (R02971, EC 2.7.1.33). Catalysed by type III pantothenate kinase: TTHA1374.
N-((R)-Pantothenoyl)-L-cysteine => (R)-4'-Phosphopantothenoyl-L-cysteine. ATP + N-((R)-Pantothenoyl)-L-cysteine <=> ADP + (R)-4'-Phosphopantothenoyl-L-cysteine (R04391, EC 2.7.1.33). Catalysed by type III pantothenate kinase: TTHA1374.

[Modules complete in this genome]
Valine/isoleucine biosynthesis, pyruvate => valine / 2-oxobutanoate => isoleucine (M00019)
Coenzyme A biosynthesis, pantothenate => CoA (M00120)
